Pyruvate metabolism in Toxoplasma gondii ME49
Subsystem of model_Tgondii_diamond (BioSystemsUM/merlinv4_paper), a genome-scale metabolic model of Toxoplasma gondii ME49. It holds 16 reactions and 24 genes.

1. (R)-S-Lactoylglutathione <=> Glutathione + Methylglyoxal (R02530__in), EC 4.4.1.5
   (R)-S-Lactoylglutathione <-> Methylglyoxal + Glutathione  (inside)
   Genes: TGME49_248400

2. (R)-S-Lactoylglutathione + H2O <=> Glutathione + (R)-Lactate (R01736__in), EC 3.1.2.6
   H2O + (R)-S-Lactoylglutathione <-> (R)-Lactate + Glutathione  (inside)
   Genes: TGME49_281630

3. Acetyl phosphate + H2O <=> Acetate + Orthophosphate (R00317__in), EC 3.6.1.7
   H2O + Acetyl phosphate <-> Acetate + Orthophosphate  (inside)
   Genes: TGME49_258940

4. ATP + Acetate <=> Diphosphate + Acetyl adenylate (R00316__in), EC 6.2.1.1
   Acetate + ATP <-> Diphosphate + Acetyl adenylate  (inside)
   Genes: TGME49_232580 or TGME49_266640

5. Acetyl adenylate + CoA <=> AMP + Acetyl-CoA (R00236__in), EC 6.2.1.1
   Acetyl adenylate + CoA <-> AMP + Acetyl-CoA  (inside)
   Genes: TGME49_266640 or TGME49_232580

6. ATP + Acetyl-CoA + HCO3- <=> ADP + Orthophosphate + Malonyl-CoA (R00742__in), EC 6.4.1.2
   ATP + HCO3- + Acetyl-CoA <-> ADP + Malonyl-CoA + Orthophosphate  (inside)
   Genes: ACC1 or ACC2

7. Acetyl-CoA + H2O <=> CoA + Acetate (R00227__in), EC 3.1.2.1
   H2O + Acetyl-CoA <-> Acetate + CoA  (inside)
   Genes: TGME49_231000

8. Acetaldehyde + NAD+ + H2O <=> Acetate + NADH + H+ (R00710__in), EC 1.2.1.5, 1.2.1.3
   H2O + Acetaldehyde + NAD+ <-> H+ + Acetate + NADH  (inside)
   Genes: TGME49_264000 or TGME49_288450

9. 2 Acetyl-CoA <=> CoA + Acetoacetyl-CoA (R00238__in), EC 2.3.1.9, 2.3.1.16
   2 Acetyl-CoA <-> Acetoacetyl-CoA + CoA  (inside)
   Genes: TGME49_273740 or TGME49_301120

10. (S)-Malate + NAD+ <=> Oxaloacetate + NADH + H+ (R00342__in), EC 1.1.1.37, 1.1.1.299
   NAD+ + (S)-Malate <-> H+ + NADH + Oxaloacetate  (inside)
   Genes: LDH2 or MDH or LDH1

11. ATP + Oxaloacetate <=> ADP + Phosphoenolpyruvate + CO2 (R00341__in), EC 4.1.1.49
   ATP + Oxaloacetate <-> Phosphoenolpyruvate + ADP + CO2  (inside)
   Genes: TGME49_289930 or TGME49_289650

12. ATP + Pyruvate <=> ADP + Phosphoenolpyruvate (R00200__in), EC 2.7.1.40
   ATP + Pyruvate <-> Phosphoenolpyruvate + ADP  (inside)
   Genes: PYKII or PYKI

13. ATP + Pyruvate + HCO3- <=> ADP + Orthophosphate + Oxaloacetate (R00344__in), EC 6.4.1.1
   ATP + Pyruvate + HCO3- <-> ADP + Orthophosphate + Oxaloacetate  (inside)
   Genes: TGME49_284190

14. (S)-Malate + FAD <=> Oxaloacetate + FADH2 (R01257__in), EC 1.1.5.4
   FAD + (S)-Malate <-> FADH2 + Oxaloacetate  (inside)
   Genes: TGME49_288500

15. (S)-Malate <=> Fumarate + H2O (R01082__in), EC 4.2.1.2
   (S)-Malate <-> H2O + Fumarate  (inside)
   Genes: TGME49_267330

16. Pyruvate + Thiamin diphosphate <=> 2-(alpha-Hydroxyethyl)thiamine diphosphate + CO2 (R00014__in), EC 4.1.1.1, 2.2.1.6, 1.2.4.1
   Thiamin diphosphate + Pyruvate <-> 2-(alpha-Hydroxyethyl)thiamine diphosphate + CO2  (inside)
   Genes: PDHE1A or PDHE1B